Methane metabolism in Salmonella enterica subsp enterica serovar Newport str CVM 21559
Subsystem of AGORA2 Salmonella enterica subsp enterica serovar Newport str CVM 21559, a genome-scale metabolic model of Salmonella enterica subsp enterica serovar Newport str CVM 21559, version 2.01. It holds 5 reactions and 5 genes.

1. 6-phospho-3-hexuloisomerase, EC 5.3.1.27
   D-arabino-6-Phospho-hex-3-ulose <=> D-Fructose 6-phosphate  (cytosol)
   Genes: WP_001149561.1 or SEEN559_RS33430
   MetaNetX MNXR85335

2. alpha,beta-Dihydroxyethyl-TPP:formaldehyde glycolaldehydetransferase
   alpha,beta-Dihydroxyethyl-ThDP + formaldehyde <=> glycerone + proton + Thiamine diphosphate  (cytosol)
   Genes: WP_000006777.1

3. D-Xylulose-5-phosphate:formaldehyde glycolaldehydetransferase
   formaldehyde + D-xylulose 5-phosphate(2-) <=> glycerone + Glyceraldehyde 3-phosphate  (cytosol)
   Genes: WP_000006777.1

4. formaldehyde dehydrogenase, EC 1.1.1, 1.1.1.284
   hydroxymethylglutathione + Nicotinamide adenine dinucleotide <=> S-formylglutathionate(1-) + proton + Nicotinamide adenine dinucleotide - reduced  (cytosol)
   Genes: SEEN559_RS45630
   MetaNetX MNXR2062

5. S-(hydroxymethyl)glutathione:NADP+ oxidoreductase, EC 1.1.1.284
   S-(hydroxymethyl)glutathione(1-) + Nicotinamide adenine dinucleotide phosphate <=> S-formylglutathionate(1-) + proton + Nicotinamide adenine dinucleotide phosphate - reduced  (cytosol)
   Genes: WP_000646109.1 or SEEN559_RS45630
   MetaNetX MNXR8605

Genes: WP_001149561.1, SEEN559_RS33430, WP_000006777.1, SEEN559_RS45630, WP_000646109.1